One subsystem of No description (dengxiao01/model_contorl), a genome-scale metabolic model of Pyrobaculum aerophilum str. IM2: 3 reactions and 3 genes.
The model file names no subsystems; reactions are grouped by the subsystem or pathway that their identifiers have in BiGG, VMH, KEGG or MetaCyc, so a group may be only a fragment of its pathway.

reaction | equation | compartment | EC | gene rule | PMID
mnxr145320 | (2R,3R)-2,3-dihydroxy-3-methylpentanoate + NADP(+) ⇌ H(+) + (S)-2-ethyl-2-hydroxy-3-oxobutanoate + NADPH | generic compartment 1 | 1.1.1.86 | ilvC;PAE3298 | -
mnxr188277 | acetyl-CoA + 3-methyl-2-oxobutanoate + H2O ⇌ H(+) + CoA + (2S)-2-isopropylmalate | generic compartment 1 | 2.3.3.13, 4.1.3.12 | leuA;PAE1993 | -
mnxr97358 | 3-methyl-2-oxobutanoate + H2O ⇌ (2R)-2,3-dihydroxy-3-methylbutanoate | generic compartment 1 | 4.2.1.9 | ilvD;PAE0615 | -

Subsystem: Valine, leucine, and isoleucine metabolism